One subsystem of AGORA2 Salmonella enterica subsp enterica serovar Newport str CVM 19593, a genome-scale metabolic model of Salmonella enterica subsp enterica serovar Newport str CVM 19593, version 2.01: 38 reactions and 40 genes.

- CMP + 2 H+ + Plasmenylethanolamine ⇌ 1-Alkenyl-2-acylglycerol + CDP-ethanolamine(1-) in the cytosol. R07384, encoded by SEEN593_RS37680 or WP_000964138.1.
- Ethanolamine → Acetaldehyde + Ammonium in the cytosol. Ethanolamine ammonia-lyase (EC 4.3.1.7), encoded by (SEEN593_RS43085 or WP_000769990.1) or (SEEN593_RS43090 or WP_000372354.1) or (SEEN593_RS39175 or WP_000423763.1).
- Ethanolamine + phosphate → (2-Aminoethyl)phosphonate + Hydrogen peroxide in the cytosol. Ethanolamine phosphorylase (EC 4.99.1.-), encoded by SEEN593_RS30745 or SEEN593_RS43920.
- Acetyl-CoA + D-Glucosamine 1-phosphate → N-Acetyl-D-glucosamine 1-phosphate + CoA + H+ in the cytosol. glucosamine-1-phosphate N-acetyltransferase (EC 2.3.1.157), encoded by 858311.3.1931_5_4.peg.
- ATP + Ammonium + Undecaprenyl-diphospho-N-acetylmuramoyl-(N-acetylglucosamine)-L-alanyl-D-glutamyl-L-lysyl-D-alanyl-D-alanine → ADP + H+ + phosphate + Undecaprenyl-diphospho-N-acetylmuramoyl-(N-acetylglucosamine)-L-alanyl-D-glutaminyl-L-lysyl-D-alanyl-D-alanine in the cytosol. glutamine synthetase (uaaAgld) (EC 6.3.1.2), encoded by SEEN593_RS35460.
- Glycerol 3-phosphate + fa6coa,Iso-C16:0 CoA Isohexadecanoyl-CoA ⇌ 1-hexadecanoyl-sn-glycerol 3-phosphate + CoA in the cytosol. Hexadecanoyl(palmitoyl)-glycerol-3-phosphate O-acyltransferase, encoded by (SEEN593_RS34270 or WP_001272784.1) or (SEEN593_RS41515 and SEEN593_RS39370).
- D-Glucosamine 1-phosphate ⇌ D-Glucosamine 6-phosphate in the cytosol. phosphoglucosamine mutase (EC 5.4.2.10), encoded by 858311.3.3745_3.peg.
- Glycerol 3-phosphate + Stearoyl-CoA (n-C18:0CoA) → 1-octadecanoyl-sn-glycerol 3-phosphate + CoA in the cytosol. Stearoyl-glycerol-3-phosphate O-acyltransferase, encoded by (WP_001272784.1 or SEEN593_RS34270) or (SEEN593_RS41515 and SEEN593_RS39370).
- Glycerol 3-phosphate + Tetradecanoyl-CoA (n-C14:0CoA) ⇌ 1-tetradecanoyl-sn-glycerol 3-phosphate + CoA in the cytosol. Tetradecanoyl-CoA(myristoyl)-glycerol-3-phosphate O-acyltransferase, encoded by (SEEN593_RS34270 or WP_001272784.1) or (SEEN593_RS39370 and SEEN593_RS41515).
- dTDP-4-dehydro-6-deoxy-alpha-D-glucose(2-) + L-glutamate → 2-Oxoglutarate + dTDP-4-amino-4,6-dideoxy-D-galactose in the cytosol. dTDP-4-amino-4,6-dideoxy-D-glucose transaminase (EC 2.6.1.59), encoded by SEEN593_RS36975.
- Acetyl-CoA + dTDP-4-amino-4,6-dideoxy-D-galactose → CoA + dTDP-4-acetamido-4,6-dideoxy-D-galactose + H+ in the cytosol. dTDP-4-amino-4,6-dideoxy-D-glucose acetyltransferase (EC 2.3.1.210), encoded by SEEN593_RS36980.
- dTDP-4-dehydro-6-deoxy-alpha-D-glucose(2-) → dTDP-4-dehydro-6-deoxy-L-mannose(2-) in the cytosol. DTDP-4-Dehydrorhamnose 3, 5-Epimerase (EC 5.1.3.13), encoded by SEEN593_RS30390 or WP_001533109.1.
- Myristoyllipoteichoic acid (n=24), linked, unsubstituted + 24 UDP-N-acetyl-alpha-D-glucosamine(2-) ⇌ 24 H+ + Myristoyllipoteichoic acid (n=24), linked, N-acetyl-D-glucosamine + 24 UDP in the cytosol. myristoyl-lipoteichoic acid synthesis (n=24), linked, N-acetylglucosamine substituted (EC 2.7.8.-), encoded by SEEN593_RS37010.
- Palmitoyllipoteichoic acid (n=24), linked, unsubstituted + 24 UDP-N-acetyl-alpha-D-glucosamine(2-) ⇌ 24 H+ + Palmitoyllipoteichoic acid (n=24), linked, N-acetyl-D-glucosamine + 24 UDP in the cytosol. palmitoyl-lipoteichoic acid synthesis (n=24), linked, N-acetylglucosamine substituted (EC 2.7.8.-), encoded by SEEN593_RS37010.
- Stearoyllipoteichoic acid (n=24), linked, unsubstituted + 24 UDP-N-acetyl-alpha-D-glucosamine(2-) ⇌ 24 H+ + Stearoyllipoteichoic acid (n=24), linked, N-acetyl-D-glucosamine + 24 UDP in the cytosol. stearoyl-lipoteichoic acid synthesis (n=24), linked, N-acetylglucosamine substituted (EC 2.7.8.-), encoded by SEEN593_RS37010.
- Anteisopentadecanoyllipoteichoic acid (n=24), linked, unsubstituted + 24 UDP-N-acetyl-alpha-D-glucosamine(2-) ⇌ Anteisopentadecanoyllipoteichoic acid (n=24), linked, N-acetyl-D-glucosamine + 24 H+ + 24 UDP in the cytosol. anteisopentadecanoyl-lipoteichoic acid synthesis (n=24), linked, N-acetylglucosamine substituted (EC 2.7.8.-), encoded by SEEN593_RS37010.
- Anteisoheptadecanoyllipoteichoic acid (n=24), linked, unsubstituted + 24 UDP-N-acetyl-alpha-D-glucosamine(2-) ⇌ Anteisoheptadecanoyllipoteichoic acid (n=24), linked, N-acetyl-D-glucosamine + 24 H+ + 24 UDP in the cytosol. anteisoheptadecanoyl-lipoteichoic acid synthesis (n=24), linked, N-acetylglucosamine substituted (EC 2.7.8.-), encoded by SEEN593_RS37010.
- Isotetradecanoyllipoteichoic acid (n=24), linked, unsubstituted + 24 UDP-N-acetyl-alpha-D-glucosamine(2-) ⇌ 24 H+ + Isotetradecanoyllipoteichoic acid (n=24), linked, N-acetyl-D-glucosamine + 24 UDP in the cytosol. isotetradecanoyl-lipoteichoic acid synthesis (n=24), linked, N-acetylglucosamine substituted (EC 2.7.8.-), encoded by SEEN593_RS37010.
- Isopentadecanoyllipoteichoic acid (n=24), linked, unsubstituted + 24 UDP-N-acetyl-alpha-D-glucosamine(2-) ⇌ 24 H+ + Isopentadecanoyllipoteichoic acid (n=24), linked, N-acetyl-D-glucosamine + 24 UDP in the cytosol. isopentadecanoyl-lipoteichoic acid synthesis (n=24), linked, N-acetylglucosamine substituted (EC 2.7.8.-), encoded by SEEN593_RS37010.
- Isohexadecanoyllipoteichoic acid (n=24), linked, unsubstituted + 24 UDP-N-acetyl-alpha-D-glucosamine(2-) ⇌ 24 H+ + Isohexadecanoyllipoteichoic acid (n=24), linked, N-acetyl-D-glucosamine + 24 UDP in the cytosol. isohexadecanoyl-lipoteichoic acid synthesis (n=24), linked, N-acetylglucosamine substituted (EC 2.7.8.-), encoded by SEEN593_RS37010.
- Isoheptadecanoyllipoteichoic acid (n=24), linked, unsubstituted + 24 UDP-N-acetyl-alpha-D-glucosamine(2-) ⇌ 24 H+ + Isoheptadecanoyllipoteichoic acid (n=24), linked, N-acetyl-D-glucosamine + 24 UDP in the cytosol. isoheptadecanoyl-lipoteichoic acid synthesis (n=24), linked, N-acetylglucosamine substituted (EC 2.7.8.-), encoded by SEEN593_RS37010.
- H+ + NADPH + UDP-N-acetyl-3-O-(1-carboxyvinyl)-D-glucosamine → NADP+ + UDP-N-acetylmuramate in the cytosol. UDP-N-acetylenolpyruvoylglucosamine reductase (EC 1.1.1.158), encoded by WP_000149788.1 or SEEN593_RS45120.
- L-alanine + ATP + UDP-N-acetylmuramate → ADP + H+ + phosphate + UDP-N-acetylmuramoyl-L-alanine in the cytosol. UDP-N-acetylmuramoyl-L-alanine synthetase (EC 6.3.2.8), encoded by SEEN593_RS37660 or (WP_000919233.1 or WP_000167217.1).
- ATP + D-Glutamate + UDP-N-acetylmuramoyl-L-alanine → ADP + H+ + phosphate + UDP-N-acetylmuramoyl-L-alanyl-D-glutamate in the cytosol. UDP-N-acetylmuramoyl-L-alanyl-D-glutamate synthetase (EC 6.3.2.9), encoded by SEEN593_RS37675.
- ATP + L-lysine + UDP-N-acetylmuramoyl-L-alanyl-D-glutamate ⇌ ADP + H+ + phosphate + UDP-N-acetylmuramoyl-L-alanyl-alpha-D-glutamyl-L-lysine in the cytosol. UDP-N-acetylmuramoyl-L-alanyl-D-glutamate:L-lysine ligase, encoded by SEEN593_RS42275 or WP_012512869.1.
- meso-2,6-Diaminoheptanedioate + ATP + UDP-N-acetylmuramoyl-L-alanyl-D-glutamate → ADP + H+ + phosphate + UDP-N-acetylmuramoyl-L-alanyl-D-gamma-glutamyl-meso-2,6-diaminopimelate in the cytosol. UDP-N-acetylmuramoyl-L-alanyl-D-glutamyl-meso-2,6-diaminopimelate synthetase (EC 6.3.2.13), encoded by SEEN593_RS37690.
- D-Alanyl-D-alanine + ATP + UDP-N-acetylmuramoyl-L-alanyl-D-gamma-glutamyl-meso-2,6-diaminopimelate → ADP + H+ + phosphate + UDP-N-acetylmuramoyl-L-alanyl-D-glutamyl-meso-2,6-diaminopimeloyl-D-alanyl-D-alanine in the cytosol. UDP-N-acetylmuramoyl-L-alanyl-D-glutamyl-meso-2,6-diaminopimeloyl-D-alanyl-D-alanine synthetase (EC 6.3.2.15), no gene assigned.
- Undecaprenyl phosphate + UDP-N-acetylmuramoyl-L-alanyl-D-glutamyl-meso-2,6-diaminopimeloyl-D-alanyl-D-alanine → Undecaprenyl-diphospho-N-acetylmuramoyl-L-alanyl-D-glutamyl-meso-2,6-diaminopimeloyl-D-alanyl-D-alanine + UMP in the cytosol. phospho-N-acetylmuramoyl-pentapeptide-transferase (meso-2,6-diaminopimelate) (EC 2.7.8.13), encoded by SEEN593_RS37680 or WP_000964138.1.
- UDP-N-acetyl-alpha-D-glucosamine(2-) + Undecaprenyl-diphospho-N-acetylmuramoyl-L-alanyl-D-glutamyl-meso-2,6-diaminopimeloyl-D-alanyl-D-alanine → H+ + Undecaprenyl-diphospho-N-acetylmuramoyl-(N-acetylglucosamine)-L-ala-D-glu-meso-2,6-diaminopimeloyl-D-ala-D-ala + UDP in the cytosol. UDP-N-acetylglucosamine-N-acetylmuramyl-(pentapeptide)pyrophosphoryl-undecaprenol N-acetylglucosamine transferase (EC 2.4.1.227), encoded by SEEN593_RS37665 or WP_000016610.1.
- ATP + Ammonium + Undecaprenyl-diphospho-N-acetylmuramoyl-(N-acetylglucosamine)-L-ala-D-glu-meso-2,6-diaminopimeloyl-D-ala-D-ala → ADP + H+ + phosphate + Undecaprenyl-diphospho-N-acetylmuramoyl-(N-acetylglucosamine)-L-alanyl-D-glutaminyl-meso-2,6-diaminopimeloyl-D-alanyl-D-alanine in the cytosol. glutamine synthetase (uaagmda) (EC 6.3.1.2), encoded by SEEN593_RS35460.
- Peptidoglycan polymer (n-1 subunits) + H+ + Undecaprenyl-diphospho-N-acetylmuramoyl-(N-acetylglucosamine)-L-ala-D-glu-meso-2,6-diaminopimeloyl-D-ala-D-ala → Peptidoglycan polymer (n subunits) + CO2 + Undecaprenyl diphosphate in the cytosol. Peptidoglycan subunit synthesis, encoded by SEEN593_RS37360 or SEEN593_RS27085.
- H2O + Undecaprenyl diphosphate → H+ + phosphate + Undecaprenyl phosphate in the cytosol. undecaprenyl-diphosphatase (EC 3.6.1.27), encoded by WP_001281933.1 or SEEN593_RS41525 or WP_001531378.1.
- UDP-N-acetyl-alpha-D-glucosamine(2-) + Undecaprenyl phosphate → UMP + Undecaprenyl diphospho N-acetyl-glucosamine in the cytosol. UDP-N-acetylglucosamine:undecaprenylphosphate N-acetylglucosamine -1-phosphate transferase (EC 2.7.8.33), encoded by SEEN593_RS37010.
- UDP-N-acetylmuramoyl-L-alanyl-gamma-D-glutamyl-L-lysyl-D-alanyl-D-alanine + Undecaprenyl phosphate → Undecaprenyl-diphospho-N-acetylmuramoyl-L-alanyl-gamma-D-glutamyl-L-lysyl-D-alanyl-D-alanine + UMP in the cytosol. phospho-N-acetylmuramoyl-pentapeptide-transferase (gamma-glutamate) (EC 2.7.8.13), encoded by SEEN593_RS37680 or WP_000964138.1.
- Undecaprenyl-diphospho-N-acetylmuramoyl-L-alanyl-gamma-D-glutamyl-L-lysyl-D-alanyl-D-alanine + UDP-N-acetyl-alpha-D-glucosamine(2-) → H+ + Undecaprenyl-diphospho-N-acetylmuramoyl-(N-acetylglucosamine)-L-alanyl-gamma-D-glutamyl-L-lysyl-D-alanyl-D-alanine + UDP in the cytosol. UDP-N-acetylglucosamine-N-acetylmuramyl-(pentapeptide)pyrophosphoryl-undecaprenol N-acetylglucosamine transferase (EC 2.4.1.227), encoded by SEEN593_RS37665 or WP_000016610.1.
- ATP + Ammonium + Undecaprenyl-diphospho-N-acetylmuramoyl-(N-acetylglucosamine)-L-alanyl-gamma-D-glutamyl-L-lysyl-D-alanyl-D-alanine → ADP + H+ + phosphate + Undecaprenyl-diphospho-N-acetylmuramoyl-(N-acetylglucosamine)-L-alanyl-D-isoglutaminyl-L-lysyl-D-alanyl-D-alanine in the cytosol. glutamine synthetase (uaaGgla) (EC 6.3.1.2), encoded by SEEN593_RS35460.
- Farnesyl diphosphate + 8 Isopentenyl diphosphate → 8 Diphosphate + Undecaprenyl diphosphate in the cytosol. Undecaprenyl diphosphate synthase (EC 2.5.1.31), encoded by SEEN593_RS37515.
- 2-Octaprenyl-6-methoxy-1,4-benzoquinone + S-Adenosyl-L-methionine → 2-Octaprenyl-3-methyl-6-methoxy-1,4-benzoquinone + S-Adenosyl-L-homocysteine + H+ in the cytosol. URFGTT (EC 2.1.1.-), encoded by 858311.3.2833_13.peg.

Subsystem: Cell wall biosynthesis